1386087.3 (emmamglass/Bacterial_Pathogens_GENRE_Database): Toluene degradation
Organism: Neisseria meningitidis LNP21362
4 reactions and 3 genes.
The model file names no subsystems; reactions are grouped by the subsystem or pathway that their identifiers have in BiGG, VMH, KEGG or MetaCyc, so a group may be only a fragment of its pathway.
The model names genes by KEGG entries, such as xba:C7S18_18470. These are probably homologs, not this organism's own genes.

- 2-Chloro-5-methyl-cis-dienelactone + H2O ⇌ 2-Chloro-5-methylmaleylacetate + H+ in the cytosol. Dienelactone Hydrolase (EC 3.1.1.45), encoded by xba:C7S18_18470 or aua:M673_10040.
- 3-Chloro-2-methylmaleylacetate + H+ → 3-Chloro-2-methyldienelactone + H2O in the cytosol. Dienelactone Hydrolase (EC 3.1.1.45), encoded by xba:C7S18_18470 or aua:M673_10040.
- Toluol + NADPH + O2 + H+ → o-Cresol + H2O + NADP in the cytosol. Toluene,NADPH:oxogen oxidoreductase (2-hydroxylating) (EC 1.14.13.7), encoded by aql:BXU06_12775.
- NADPH + O2 + H+ + o-Cresol → 3-Methylcatechol + H2O + NADP in the cytosol. o-Cresol,NADPH:oxogen oxidoreductase (2-hydroxylating) (EC 1.14.13.7), encoded by aql:BXU06_12775.

Genes: xba:C7S18_18470, aua:M673_10040, aql:BXU06_12775